One subsystem of GCA_013009555.1 (dienerlab/2026_strain_course), a genome-scale metabolic model of an organism or community that the file does not name: 6 reactions and 2 genes.

1. 1,2-Ethanediol:NAD+ oxidoreductase, EC 1.1.1.77
   NAD + 1,2-Ethanediol ⇌ H+ + NADH + Glycolaldehyde  (cytosol)
   Genes: CP046176_1_42

2. glycolaldehyde:NAD+ oxidoreductase, EC 1.2.1.21
   H2O + NAD + Glycolaldehyde ⇌ 2 H+ + NADH + Glycolate  (cytosol)
   Genes: CP046176_1_517

3. Propane-1,2-diol:NAD+ oxidoreductase, EC 1.1.1.77
   NAD + 1,2-Propanediol ⇌ H+ + NADH + L-Lactaldehyde  (cytosol)
   Genes: CP046176_1_42

4. (S)-lactaldehyde:NAD+ oxidoreductase, EC 1.2.1.21
   H2O + NAD + L-Lactaldehyde → 2 H+ + NADH + L-Lactate  (cytosol)
   Genes: CP046176_1_517

5. (S)-Propane-1,2-diol:NAD+ oxidoreductase, EC 1.1.1.77
   NAD + (2S)-propane-1,2-diol ⇌ H+ + NADH + L-Lactaldehyde  (cytosol)
   Genes: CP046176_1_42

6. (R)-Propane-1,2-diol:NAD+ oxidoreductase, EC 1.1.1.77
   NAD + (R)-1,2-Propanediol ⇌ H+ + NADH + D-Lactaldehyde  (cytosol)
   Genes: CP046176_1_42

Subsystem: ethylene glycol degradation